A KEGG organism pathway
Organism: Leptotrichia sp. oral taxon 212 (Prokaryotes > Bacteria > Fusobacteriota > Leptotrichia)
The steps and any description are KEGG's general ones. This genome's genes are matched to them by orthology.
Only part of this genome's gene assignments is listed here.

Genes
AMK43_10065: cell division protein FtsY [K03110]

The pathway described above: Protein export - Leptotrichia sp. oral taxon 212
KEGG pathway leo03060
Class: Genetic Information Processing > Folding, sorting and degradation
